One subsystem of EMBL GEMs Bacillus pseudomycoides DSM 12442, a genome-scale metabolic model of Bacillus pseudomycoides DSM 12442: 15 reactions and 7 genes.
The model file names no subsystems; reactions are grouped by the subsystem or pathway that their identifiers have in BiGG, VMH, KEGG or MetaCyc, so a group may be only a fragment of its pathway.

- Cadmium [periplasm] => Cadmium [cytosol]. Cadmium (+2) transport in via permease (no H+), encoded by BPMYX0001_RS27995 [WP_018767013_1].
- Co2+ [periplasm] => Co2+ [cytosol]. Cobalt transport in via permease (no H+), encoded by BPMYX0001_RS27995 [WP_018767013_1].
- 4 Cu+ + 4 H+ + O2 => 4 Cu2+ + 2 H2O in the periplasm. Cuprous Oxidase (Cu+1) (EC 1.16.3), encoded by BPMYX0001_RS04545 [WP_006093807_1] or BPMYX0001_RS13585 [WP_033798981_1].
- Cu2+ [periplasm] => Cu2+ [cytosol]. Copper transport in via permease (no H+), encoded by BPMYX0001_RS27995 [WP_018767013_1].
- Enterochelin [periplasm] + H+ [periplasm] => H+ [cytosol] + Enterochelin [extracellular space]. Enterochelin transport (secretion periplasm), no gene assigned.
- H+ [periplasm] + Potassium [periplasm] => H+ [cytosol] + Potassium [cytosol]. Potassium transport in via proton symport (periplasm), encoded by WP_078211626.1.
- 2 H+ [cytosol] + Magnesium [periplasm] <=> Magnesium [cytosol] + 2 H+ [periplasm]. Magnesium (Mg+2) transport in/out via proton antiport (periplasm), no gene assigned.
- ATP [cytosol] + H2O [cytosol] + Magnesium [periplasm] => ADP [cytosol] + H+ [cytosol] + Magnesium [cytosol] + Phosphate [cytosol]. Magnesium (Mg+2) ABC transporter (ubtake, periplasm) (EC 3.6.3.2), encoded by BPMYX0001_RS01975 [WP_006093371_1] or BPMYX0001_RS07315 [WP_006094336_1] or BPMYX0001_RS21190 [WP_006096359_1].
- Mn2+ [periplasm] => Mn2+ [cytosol]. Manganese transport in via permease (no H+), encoded by BPMYX0001_RS27995 [WP_018767013_1].
- 2 Sodium [cytosol] + 3 H+ [periplasm] => 3 H+ [cytosol] + 2 Sodium [periplasm]. Sodium proton antiporter (H:NA is 1.5) (periplasm), no gene assigned.
- Ammonium [periplasm] <=> Ammonium [cytosol]. Ammonia reversible transport (periplasm), spontaneous (no gene).
- O2 [periplasm] <=> O2 [cytosol]. O2 transport via diffusion (periplasm), spontaneous (no gene).
- Zinc [periplasm] => Zinc [cytosol]. Zinc transport in via permease (no H+), encoded by BPMYX0001_RS27995 [WP_018767013_1].
- Nickel [cytosol] + H+ [periplasm] => H+ [cytosol] + Nickel [periplasm]. Nickle (Ni+2) transport out via proton antiport (periplasm), no gene assigned.
- ATP [cytosol] + H2O [cytosol] + Nickel [periplasm] => ADP [cytosol] + H+ [cytosol] + Nickel [cytosol] + Phosphate [cytosol]. Nickel transport via ABC system (uptake, periplasm) (EC 3.6.3.24), encoded by BPMYX0001_RS07315 [WP_006094336_1].

Genes: BPMYX0001_RS27995, BPMYX0001_RS04545, BPMYX0001_RS13585, WP_078211626.1, BPMYX0001_RS01975, BPMYX0001_RS07315, BPMYX0001_RS21190

Subsystem: Inorganic Ion Transport and Metabolism